AGORA2 Salmonella enterica subsp enterica serovar Saintpaul str SARA23: Plant polysaccharide degradation
Organism: Salmonella enterica subsp enterica serovar Saintpaul str SARA23
6 reactions and 4 genes.

- Apigenin 7-O-beta-D-glucoside + UDP-apiose <-> Apigenin 7-O-[beta-D-apiosyl-(1->2)-beta-D-glucoside] + H+ + UDP in the cytosol. UDP-apiose:apigenin 7-O-beta-D-glucoside 2-O-beta-D-apiofuranosyltransferase, encoded by SESPA_RS10870.
- Arabinotriose + 2 H2O -> 3 L-arabinose in the periplasm. arabinotriose arabinosidase, periplasmatic, no gene assigned.
- L-arabinose + ATP <-> ADP + beta-L-Arabinose 1-phosphate in the cytosol. ATP:L-arabinose 1-phosphotransferase, encoded by SESPA_RS27395 or WP_000143970.1.
- H2O + Melibiose -> D-Galactose + D-glucose in the cytosol. a-galactosidase (melibiose) (EC 3.2.1.22), encoded by SESPA_RS07525.
- H2O + Stachyose <-> D-Galactose + Raffinose in the cytosol. a-galactosidase (stachyose) (EC 3.2.1.22), encoded by SESPA_RS07525.
- H2O + Raffinose -> D-Galactose + Sucrose in the cytosol. Raffinose galactohydrolase (EC 3.2.1.22), encoded by SESPA_RS07525.